Lipopolysaccharide biosynthesis in Acinetobacter baumannii Naval 81
Subsystem of AGORA2 Acinetobacter baumannii Naval 81, a genome-scale metabolic model of Acinetobacter baumannii Naval 81, version 2.01. It holds 30 reactions and 11 genes.

1. 3-deoxy-D-manno-octulosonic-acid 8-phosphate synthease, reversible (KDOPSr), EC 2.5.1.55
   D-Arabinose 5-phosphate + H2O + Phosphoenolpyruvate <=> 3-Deoxy-D-manno-octulosonate 8-phosphate + phosphate  (cytosol)
   Genes: ACINNAV81_RS10095

2. 3-deoxy-manno-octulosonate-8-phosphatase (KDOPP), EC 3.1.3.45
   H2O + 3-Deoxy-D-manno-octulosonate 8-phosphate => 3-Deoxy-D-manno-2-octulosonate + phosphate  (cytosol)
   Genes: ACINNAV81_RS06500

3. 3-deoxy-manno-octulosonate cytidylyltransferase (KDOCT2), EC 2.7.7.38
   CTP + 3-Deoxy-D-manno-2-octulosonate => CMP-3-deoxy-D-manno-octulosonate + Diphosphate  (cytosol)
   Genes: ACINNAV81_RS08250

4. 3-deoxy-D-manno-octulosonic acid transferase (CDOSKT), EC 2.4.99.13
   CMP-3-deoxy-D-manno-octulosonate + KDO-lipid IV(A) <=> CMP + H+ + KDO(2)-lipid IV(A)  (cytosol)

5. Endotoxin Synthesis (lauroyl transferase) (EDTXS1), EC 2.3.1.-
   Dodecanoyl-ACP (n-C12:0ACP) + KDO(2)-lipid IV(A) => acyl carrier protein + KDO(2)-lipid IV(A) with laurate  (cytosol)
   Genes: ACINNAV81_RS13885 or ACINNAV81_RS06575 or ACINNAV81_RS20375

6. Endotoxin Synthesis (myristoyl transferase) (EDTXS2), EC 2.3.1.-
   KDO(2)-lipid IV(A) with laurate + Myristoyl-ACP (n-C14:0ACP) => acyl carrier protein + KDO(2)-lipid (A)  (cytosol)

7. heptosyltransferase I (LPS core synthesis) (HEPT1), EC 2.4.1.-
   ADP-L-glycero-D-manno-heptose + KDO(2)-lipid (A) => ADP + H+ + heptosyl-kdo2-lipidA  (cytosol)

8. heptosyltransferase II (LPS core synthesis) (HEPT2), EC 2.4.1.-
   ADP-L-glycero-D-manno-heptose + heptosyl-kdo2-lipidA => ADP + H+ + heptosyl-heptosyl-kdo2-lipidA  (cytosol)

9. LPS heptose kinase I (LPS core synthesis) (HEPK1), EC 2.7.1.166
   ATP + heptosyl-heptosyl-kdo2-lipidA => ADP + H+ + phospho-heptosyl-heptosyl-kdo2-lipidA  (cytosol)

10. heptosyltransferase III (LPS core synthesis) (HEPT3), EC 2.4.1.-
   ADP-L-glycero-D-manno-heptose + phospho-heptosyl-heptosyl-kdo2-lipidA => ADP + H+ + heptosyl-phospho-heptosyl-heptosyl-kdo2-lipidA  (cytosol)

11. LPS heptose kinase II (LPS core synthesis) (HEPK2), EC 2.7.1.167
   ATP + heptosyl-phospho-heptosyl-heptosyl-kdo2-lipidA => ADP + H+ + phospho-heptosyl-phospho-heptosyl-heptosyl-kdo2-lipidA  (cytosol)

12. 3-deoxy-D-manno-octulosonic acid transferase III (LPS core biosynthesis) (MOAT3C), EC 2.4.99.12
   CMP-3-deoxy-D-manno-octulosonate + phospho-heptosyl-phospho-heptosyl-heptosyl-kdo2-lipidA => CMP + H+ + kdo-phospho-heptosyl-phospho-heptosyl-heptosyl-kdo2-lipidA  (cytosol)

13. rhamnosyltransferase I (LPS core biosynthesis) (RHAT1), EC 2.4.1.-
   dTDP-L-rhamnose + kdo-phospho-heptosyl-phospho-heptosyl-heptosyl-kdo2-lipidA => dTDP + H+ + inner core oligosaccharide lipid A (E coli)  (cytosol)

14. glucosyltransferase I (LPS core synthesis) (GLCTR1), EC 2.4.1.-
   inner core oligosaccharide lipid A (E coli) + UDPglucose => glucosyl-inner core oligosaccharide lipid A + H+ + UDP  (cytosol)

15. galactosyltransferase I (LPS core synthesis) (GALT1), EC 2.4.1.-
   glucosyl-inner core oligosaccharide lipid A + UDPglucose => galactosyl-glucosyl-inner core oligosaccharide lipid A + H+ + UDP  (cytosol)

16. glucosyltransferase II (LPS core synthesis) (GLCTR2), EC 2.4.1.-
   galactosyl-glucosyl-inner core oligosaccharide lipid A + UDPglucose => glucosyl-galactosyl-glucosyl-inner core oligosaccharide lipid A + H+ + UDP  (cytosol)

17. glucosyltransferase III (LPS core synthesis) (GLCTR3), EC 2.4.1.-
   glucosyl-galactosyl-glucosyl-inner core oligosaccharide lipid A + UDPglucose => glucosyl-glucosyl-galactosyl-glucosyl-inner core oligosaccharide lipid A + H+ + UDP  (cytosol)

18. heptosyltransferase IV (LPS core synthesis) (HEPT4), EC 2.4.1.56
   ADP-L-glycero-D-manno-heptose + glucosyl-glucosyl-galactosyl-glucosyl-inner core oligosaccharide lipid A => ADP + core oligosaccharide lipid A + H+  (cytosol)

19. 3-deoxy-D-manno-octulosonic acid transferase (MOAT), EC 2.4.99.12
   CMP-3-deoxy-D-manno-octulosonate + 2,3,23-Tetrakis(beta-hydroxymyristoyl)-D-glucosaminyl-1,6-beta-D-glucosamine 1,4-bisphosphate => CMP + H+ + KDO-lipid IV(A)  (cytosol)

20. sedoheptulose 7-phosphate isomerase (reversible) (S7PIr), EC 5.3.1.-
   Sedoheptulose 7-phosphate <=> D-Glycero-D-manno-heptose 7-phosphate  (cytosol)

21. D-glycero-D-manno-heptose 7-phosphate kinase (GMHEPK), EC 2.7.1.167, 2.7.7.70
   ATP + D-Glycero-D-manno-heptose 7-phosphate => ADP + D-Glycero-D-manno-heptose 1,7-bisphosphate + H+  (cytosol)

22. D-glycero-D-manno-heptose 1,7-bisphosphate phosphatase (GMHEPPA), EC 3.1.3.82, 3.1.3.83
   D-Glycero-D-manno-heptose 1,7-bisphosphate + H2O => D-Glycero-D-manno-heptose 1-phosphate + phosphate  (cytosol)

23. D-glycero-D-manno-hepose 1-phosphate adenyltransferase (GMHEPAT), EC 2.7.1.167, 2.7.7.70
   ATP + D-Glycero-D-manno-heptose 1-phosphate + H+ => ADP-D-glycero-D-manno-heptose + Diphosphate  (cytosol)

24. ADP-D-glycero-D-manno-heptose epimerase (AGMHE), EC 5.1.3.20
   ADP-D-glycero-D-manno-heptose => ADP-L-glycero-D-manno-heptose  (cytosol)

25. dTDP-4-dehydrorhamnose reductase, reversible (TDPDRRr), EC 1.1.1.133
   dTDP-4-dehydro-6-deoxy-L-mannose(2-) + H+ + NADPH <=> dTDP-L-rhamnose + NADP+  (cytosol)

26. UDP-3-O-acetylglucosamine deacetylase (UHGADA), EC 3.5.1.108
   H2O + UDP-3-O-(3-hydroxytetradecanoyl)-N-acetylglucosamine => Acetate + UDP-3-O-(3-hydroxytetradecanoyl)-D-glucosamine  (cytosol)
   Genes: ACINNAV81_RS17525

27. UDP-3-O-(3-hydroxymyristoyl)glucosamine acyltransferase (U23GAAT), EC 2.3.1.191
   (R)-3-Hydroxytetradecanoyl-[acyl-carrier protein] + UDP-3-O-(3-hydroxytetradecanoyl)-D-glucosamine => acyl carrier protein + H+ + UDP-2,3-bis(3-hydroxytetradecanoyl)glucosamine  (cytosol)
   Genes: ACINNAV81_RS10470

28. Lipid A disaccaride synthase (LPADSS), EC 2.4.1.182
   2,3-Bis(3-hydroxytetradecanoyl)-beta-D-glucosaminyl 1-phosphate + UDP-2,3-bis(3-hydroxytetradecanoyl)glucosamine => H+ + Lipid A Disaccharide + UDP  (cytosol)
   Genes: ACINNAV81_RS08680

29. Tetraacyldisaccharide 4kinase (TDSK), EC 2.7.1.130
   ATP + Lipid A Disaccharide => ADP + H+ + 2,3,23-Tetrakis(beta-hydroxymyristoyl)-D-glucosaminyl-1,6-beta-D-glucosamine 1,4-bisphosphate  (cytosol)
   Genes: ACINNAV81_RS08245

30. UDP-sugar hydrolase (USHD), EC 3.6.1.45
   H2O + UDP-2,3-bis(3-hydroxytetradecanoyl)glucosamine => 2 H+ + 2,3-Bis(3-hydroxytetradecanoyl)-beta-D-glucosaminyl 1-phosphate + UMP  (cytosol)
   Genes: ACINNAV81_RS11050